Organism: Mus musculus
Category: Metabolic

Summary
A triglyceride (TG, triacylglycerol, TAG, or triacylglyceride) is an ester derived from glycerol and three fatty acids. Triglycerides are the main constituents of body fat in humans and other animals, as well as vegetable fat. They are also present in the blood to enable the bidirectional transference of adipose fat and blood glucose from the liver, and are a major component of human skin oils (Wikipedia). De novo biosynthesis of triglycerides is also known as the phosphatidic acid pathway, and it is mainly associated with the liver and adipose tissue. All membrane-localized enzymes are coloured dark green in the image. First, dihydroxyacetone phosphate (or glycerone phosphate) from glycolysis is used by the cytosolic enzyme glycerol-3-phosphate dehydrogenase [NAD(+)] to synthesize sn-glycerol 3-phosphate. Second, the mitochondrial outer membrane enzyme glycerol-3-phosphate acyltransferase esterifies an acyl-group to the sn-1 position of sn-glycerol 3-phosphate to form 1-acyl-sn-glycerol 3-phosphate (lysophosphatidic acid or LPA). The next three steps are localized to the endoplasmic reticulum membrane. The enzyme 1-acyl-sn-glycerol-3-phosphate acyltransferase converts LPA into phosphatidic acid (1,2-diacyl-sn-glycerol 3-phosphate) by esterifying an acyl-group to the sn-2 position of the glycerol backbone. Next, magnesium-dependent phosphatidate phosphatase catalyzes the conversion of phosphatidic acid into diacylglycerol. Last, the enzyme diacylglycerol O-acyltransferase synthesizes triacylglycerol from diacylglycerol and a fatty acyl-CoA.

Reactions
1. NADH + Dihydroxyacetone phosphate + Hydrogen Ion => NAD + Glycerol 3-phosphate; catalysed by Glycerol-3-phosphate dehydrogenase [NAD(+)], cytoplasmic (Gpd1)
2. Meadoyl-CoA + Glycerol 3-phosphate => Coenzyme A + LPA(20:3(5Z,8Z,11Z)/0:0); catalysed by Glycerol-3-phosphate acyltransferase 1, mitochondrial (Gpam)
3. Transport: LPA(20:3(5Z,8Z,11Z)/0:0) [Mitochondrial Outer Membrane] => LPA(20:3(5Z,8Z,11Z)/0:0) [Endoplasmic Reticulum Membrane]
4. Dihomo-gamma-Linolenoyl-CoA + LPA(20:3(5Z,8Z,11Z)/0:0) => Coenzyme A + PA(20:3(5Z,8Z,11Z)/20:3(8Z,11Z,14Z)); catalysed by 1-acyl-sn-glycerol-3-phosphate acyltransferase beta (Agpat2)
5. Water + PA(20:3(5Z,8Z,11Z)/20:3(8Z,11Z,14Z)) => DG(20:3(5Z,8Z,11Z)/20:3(8Z,11Z,14Z)/0:0) + Phosphate; catalysed by Phosphatidate phosphatase LPIN1 (Lpin1)
6. DG(20:3(5Z,8Z,11Z)/20:3(8Z,11Z,14Z)/0:0) + Eicosatetraenoyl-CoA => Coenzyme A + TG(20:3(5Z,8Z,11Z)/20:3(8Z,11Z,14Z)/20:4(8Z,11Z,14Z,17Z)); catalysed by Diacylglycerol O-acyltransferase 1 (Dgat1)

Linked pathways
Glycolysis via Dihydroxyacetone phosphate

Proteins
Diacylglycerol O-acyltransferase 1 (Dgat1, Q9Z2A7); Glycerol-3-phosphate acyltransferase 1, mitochondrial (Gpam, Q61586); Phosphatidate phosphatase LPIN1 (Lpin1, Q91ZP3); 1-acyl-sn-glycerol-3-phosphate acyltransferase beta (Agpat2, Q8K3K7); Glycerol-3-phosphate dehydrogenase [NAD(+)], cytoplasmic (Gpd1, P13707)

Metabolites
Coenzyme A; DG(20:3(5Z,8Z,11Z)/20:3(8Z,11Z,14Z)/0:0); Dihomo-gamma-Linolenoyl-CoA; Dihydroxyacetone phosphate; Eicosatetraenoyl-CoA; Glycerol 3-phosphate; Hydrogen Ion; LPA(20:3(5Z,8Z,11Z)/0:0); Meadoyl-CoA; NAD; NADH; PA(20:3(5Z,8Z,11Z)/20:3(8Z,11Z,14Z)); Phosphate; TG(20:3(5Z,8Z,11Z)/20:3(8Z,11Z,14Z)/20:4(8Z,11Z,14Z,17Z)); Water

Pathway: De Novo Triacylglycerol Biosynthesis TG(20:3(5Z,8Z,11Z)/20:3(8Z,11Z,14Z)/20:4(8Z,11Z,14Z,17Z)) (SMP0067860, PW068870)